A KEGG organism pathway
Organism: Polynucleobacter ibericus (Prokaryotes > Bacteria > Betaproteobacteria > Polynucleobacter)
Derived from the reference map by orthology, which does not show that the pathway is active here.

Reaction sequence 1
Step 1: Pyruvate => (S)-2-Acetolactate. (S)-2-Acetolactate + CO2 <=> 2 Pyruvate (R00226, EC 2.2.1.6). Catalysed by acetolactate synthase I/II/III large subunit: AOC20_05190; acetolactate synthase I/III small subunit: ilvN (AOC20_05185).
Step 2: (S)-2-Acetolactate <=> 3-Hydroxy-3-methyl-2-oxobutanoic acid (R05071, EC 1.1.1.86). Catalysed by ketol-acid reductoisomerase: ilvC (AOC20_05180).
Step 3: 3-Hydroxy-3-methyl-2-oxobutanoic acid => (R)-2,3-Dihydroxy-3-methylbutanoate. (R)-2,3-Dihydroxy-3-methylbutanoate + NADP+ <=> 3-Hydroxy-3-methyl-2-oxobutanoic acid + NADPH + H+ (R04440, EC 1.1.1.86). Catalysed by ketol-acid reductoisomerase: ilvC.
* Alternative to steps 2-3: (S)-2-Acetolactate => (R)-2,3-Dihydroxy-3-methylbutanoate. (R)-2,3-Dihydroxy-3-methylbutanoate + NADP+ <=> (S)-2-Acetolactate + NADPH + H+ (R04439, EC 1.1.1.86). Catalysed by ketol-acid reductoisomerase: ilvC.
Step 4: (R)-2,3-Dihydroxy-3-methylbutanoate => 3-Methyl-2-oxobutanoic acid. (R)-2,3-Dihydroxy-3-methylbutanoate <=> 3-Methyl-2-oxobutanoic acid + H2O (R04441, EC 4.2.1.9). Catalysed by dihydroxy-acid dehydratase: ilvD (AOC20_06400).
Step 5: 3-Methyl-2-oxobutanoic acid <=> L-Valine. L-Valine + 2-Oxoglutarate <=> 3-Methyl-2-oxobutanoic acid + L-Glutamate (R01214, EC 2.6.1.42). Catalysed by branched-chain amino acid aminotransferase: AOC20_08420.
Step 6: New starting compound: 2-Oxobutanoate => (S)-2-Aceto-2-hydroxybutanoate. Pyruvate + 2-Oxobutanoate <=> (S)-2-Aceto-2-hydroxybutanoate + CO2 (R08648, EC 2.2.1.6). Catalysed by acetolactate synthase I/II/III large subunit: AOC20_05190; acetolactate synthase I/III small subunit: ilvN.
Step 7: (S)-2-Aceto-2-hydroxybutanoate <=> (R)-3-Hydroxy-3-methyl-2-oxopentanoate (R05069, EC 1.1.1.86). Catalysed by ketol-acid reductoisomerase: ilvC.
Step 8: (R)-3-Hydroxy-3-methyl-2-oxopentanoate => (R)-2,3-Dihydroxy-3-methylpentanoate. (R)-2,3-Dihydroxy-3-methylpentanoate + NADP+ <=> (R)-3-Hydroxy-3-methyl-2-oxopentanoate + NADPH + H+ (R05068, EC 1.1.1.86). Catalysed by ketol-acid reductoisomerase: ilvC.
Step 9: (R)-2,3-Dihydroxy-3-methylpentanoate => (S)-3-Methyl-2-oxopentanoic acid. (R)-2,3-Dihydroxy-3-methylpentanoate <=> (S)-3-Methyl-2-oxopentanoic acid + H2O (R05070, EC 4.2.1.9). Catalysed by dihydroxy-acid dehydratase: ilvD.
Step 10: (S)-3-Methyl-2-oxopentanoic acid <=> L-Isoleucine. L-Isoleucine + 2-Oxoglutarate <=> (S)-3-Methyl-2-oxopentanoic acid + L-Glutamate (R02199, EC 2.6.1.42). Catalysed by branched-chain amino acid aminotransferase: AOC20_08420.

Reaction sequence 2
Step 1: L-Aspartate => 4-Phospho-L-aspartate. ATP + L-Aspartate <=> ADP + 4-Phospho-L-aspartate (R00480, EC 2.7.2.4). Catalysed by aspartate kinase: AOC20_04205.
Step 2: 4-Phospho-L-aspartate => L-Aspartate 4-semialdehyde. L-Aspartate 4-semialdehyde + Orthophosphate + NADP+ <=> 4-Phospho-L-aspartate + NADPH + H+ (R02291, EC 1.2.1.11). Catalysed by aspartate-semialdehyde dehydrogenase: asd (AOC20_03750).
Step 3: L-Aspartate 4-semialdehyde => (2S,4S)-4-Hydroxy-2,3,4,5-tetrahydrodipicolinate. L-Aspartate 4-semialdehyde + Pyruvate <=> (2S,4S)-4-Hydroxy-2,3,4,5-tetrahydrodipicolinate + H2O (R10147, EC 4.3.3.7). Catalysed by 4-hydroxy-tetrahydrodipicolinate synthase: AOC20_04130, AOC20_07440.
Step 4: (2S,4S)-4-Hydroxy-2,3,4,5-tetrahydrodipicolinate => 2,3,4,5-Tetrahydrodipicolinate. 2,3,4,5-Tetrahydrodipicolinate + NAD+ + H2O <=> (2S,4S)-4-Hydroxy-2,3,4,5-tetrahydrodipicolinate + NADH + H+ (R04198, EC 1.17.1.8). Catalysed by 4-hydroxy-tetrahydrodipicolinate reductase: dapB (AOC20_01230). Alternatively: 2,3,4,5-Tetrahydrodipicolinate + NADP+ + H2O <=> (2S,4S)-4-Hydroxy-2,3,4,5-tetrahydrodipicolinate + NADPH + H+ (R04199, EC 1.17.1.8). Catalysed by 4-hydroxy-tetrahydrodipicolinate reductase: dapB.
Step 5: 2,3,4,5-Tetrahydrodipicolinate => N-Succinyl-2-L-amino-6-oxoheptanedioate. Succinyl-CoA + 2,3,4,5-Tetrahydrodipicolinate + H2O <=> CoA + N-Succinyl-2-L-amino-6-oxoheptanedioate (R04365, EC 2.3.1.117). Catalysed by 2,3,4,5-tetrahydropyridine-2,6-dicarboxylate N-succinyltransferase: dapD (AOC20_02585).
Step 6: N-Succinyl-2-L-amino-6-oxoheptanedioate => N-Succinyl-LL-2,6-diaminoheptanedioate. N-Succinyl-LL-2,6-diaminoheptanedioate + 2-Oxoglutarate <=> N-Succinyl-2-L-amino-6-oxoheptanedioate + L-Glutamate (R04475, EC 2.6.1.17). Catalysed by acetylornithine/N-succinyldiaminopimelate aminotransferase: AOC20_07980.
Step 7: N-Succinyl-LL-2,6-diaminoheptanedioate => LL-2,6-Diaminoheptanedioate. N-Succinyl-LL-2,6-diaminoheptanedioate + H2O <=> Succinate + LL-2,6-Diaminoheptanedioate (R02734, EC 3.5.1.18). Catalysed by succinyl-diaminopimelate desuccinylase: dapE (AOC20_02580).
Step 8: LL-2,6-Diaminoheptanedioate <=> meso-2,6-Diaminoheptanedioate (R02735, EC 5.1.1.7). Catalysed by diaminopimelate epimerase: dapF (AOC20_09325).
Step 9: meso-2,6-Diaminoheptanedioate => L-Lysine. meso-2,6-Diaminoheptanedioate <=> L-Lysine + CO2 (R00451, EC 4.1.1.20). Catalysed by diaminopimelate decarboxylase: lysA (AOC20_00470).

Reaction sequence 3
Step 1: 5-Phospho-alpha-D-ribose 1-diphosphate => 1-(5-Phospho-D-ribosyl)-ATP. 1-(5-Phospho-D-ribosyl)-ATP + Diphosphate <=> ATP + 5-Phospho-alpha-D-ribose 1-diphosphate (R01071, EC 2.4.2.17). Catalysed by ATP phosphoribosyltransferase: AOC20_00570; ATP phosphoribosyltransferase regulatory subunit: AOC20_03395.
Step 2: 1-(5-Phospho-D-ribosyl)-ATP => Phosphoribosyl-AMP. 1-(5-Phospho-D-ribosyl)-ATP + H2O <=> Phosphoribosyl-AMP + Diphosphate (R04035, EC 3.6.1.31). Catalysed by phosphoribosyl-ATP pyrophosphohydrolase: AOC20_00620.
Step 3: Phosphoribosyl-AMP => 5-(5-Phospho-D-ribosylaminoformimino)-1-(5-phosphoribosyl)-imidazole-4-carboxamide. Phosphoribosyl-AMP + H2O <=> 5-(5-Phospho-D-ribosylaminoformimino)-1-(5-phosphoribosyl)-imidazole-4-carboxamide (R04037, EC 3.5.4.19). Catalysed by phosphoribosyl-AMP cyclohydrolase: hisI (AOC20_00615).
Step 4: 5-(5-Phospho-D-ribosylaminoformimino)-1-(5-phosphoribosyl)-imidazole-4-carboxamide <=> N-(5'-Phospho-D-1'-ribulosylformimino)-5-amino-1-(5''-phospho-D-ribosyl)-4-imidazolecarboxamide (R04640, EC 5.3.1.16). Catalysed by phosphoribosylformimino-5-aminoimidazole carboxamide ribotide isomerase: hisA (AOC20_00595).
Step 5: N-(5'-Phospho-D-1'-ribulosylformimino)-5-amino-1-(5''-phospho-D-ribosyl)-4-imidazolecarboxamide => D-erythro-1-(Imidazol-4-yl)glycerol 3-phosphate. N-(5'-Phospho-D-1'-ribulosylformimino)-5-amino-1-(5''-phospho-D-ribosyl)-4-imidazolecarboxamide + L-Glutamine <=> D-erythro-1-(Imidazol-4-yl)glycerol 3-phosphate + 1-(5'-Phosphoribosyl)-5-amino-4-imidazolecarboxamide + L-Glutamate (R04558, EC 4.3.2.10). Catalysed by imidazole glycerol-phosphate synthase subunit HisF: hisF (AOC20_00600), hisF (AOC20_01700); imidazole glycerol-phosphate synthase subunit HisH: hisH (AOC20_00590), hisH (AOC20_01705).
Step 6: D-erythro-1-(Imidazol-4-yl)glycerol 3-phosphate => 3-(Imidazol-4-yl)-2-oxopropyl phosphate. D-erythro-1-(Imidazol-4-yl)glycerol 3-phosphate <=> 3-(Imidazol-4-yl)-2-oxopropyl phosphate + H2O (R03457, EC 4.2.1.19). Catalysed by imidazoleglycerol-phosphate dehydratase: hisB (AOC20_00585).
Step 7: 3-(Imidazol-4-yl)-2-oxopropyl phosphate => L-Histidinol phosphate. L-Histidinol phosphate + 2-Oxoglutarate <=> 3-(Imidazol-4-yl)-2-oxopropyl phosphate + L-Glutamate (R03243, EC 2.6.1.9). Catalysed by histidinol-phosphate aminotransferase: AOC20_00580, AOC20_07300.
Step 8: L-Histidinol phosphate => L-Histidinol. L-Histidinol phosphate + H2O <=> L-Histidinol + Orthophosphate (R03013, EC 3.1.3.15). Catalysed by histidinol-phosphatase: AOC20_08160.
Step 9: L-Histidinol => L-Histidinal. L-Histidinol + NAD+ <=> L-Histidinal + NADH + H+ (R03012, EC 1.1.1.23). Catalysed by histidinol dehydrogenase: hisD (AOC20_00575).
Step 10: L-Histidinal => L-Histidine. L-Histidinal + H2O + NAD+ <=> L-Histidine + NADH + H+ (R01163, EC 1.1.1.23). Catalysed by histidinol dehydrogenase: hisD.

Reaction sequence 4
Step 1: Phosphoenolpyruvate + D-Erythrose 4-phosphate => 2-Dehydro-3-deoxy-D-arabino-heptonate 7-phosphate. Phosphoenolpyruvate + D-Erythrose 4-phosphate + H2O <=> 2-Dehydro-3-deoxy-D-arabino-heptonate 7-phosphate + Orthophosphate (R01826, EC 2.5.1.54). Catalysed by 3-deoxy-7-phosphoheptulonate synthase: AOC20_08235.
Step 2: 2-Dehydro-3-deoxy-D-arabino-heptonate 7-phosphate => 3-Dehydroquinate. 2-Dehydro-3-deoxy-D-arabino-heptonate 7-phosphate <=> 3-Dehydroquinate + Orthophosphate (R03083, EC 4.2.3.4). Catalysed by 3-dehydroquinate synthase: aroB (AOC20_00480).
Step 3: 3-Dehydroquinate => 3-Dehydroshikimate. 3-Dehydroquinate <=> 3-Dehydroshikimate + H2O (R03084, EC 4.2.1.10). Catalysed by 3-dehydroquinate dehydratase II: aroQ (AOC20_01130).
Step 4: 3-Dehydroshikimate => Shikimate. Shikimate + NADP+ <=> 3-Dehydroshikimate + NADPH + H+ (R02413, EC 1.1.1.25). Catalysed by shikimate dehydrogenase: aroE (AOC20_01160).
Step 5: Shikimate => Shikimate 3-phosphate. ATP + Shikimate <=> ADP + Shikimate 3-phosphate (R02412, EC 2.7.1.71). Catalysed by shikimate kinase: AOC20_00485.
Step 6: Shikimate 3-phosphate => 5-O-(1-Carboxyvinyl)-3-phosphoshikimate. Phosphoenolpyruvate + Shikimate 3-phosphate <=> Orthophosphate + 5-O-(1-Carboxyvinyl)-3-phosphoshikimate (R03460, EC 2.5.1.19). Catalysed by 3-phosphoshikimate 1-carboxyvinyltransferase: aroA (AOC20_07290).
Step 7: 5-O-(1-Carboxyvinyl)-3-phosphoshikimate => Chorismate. 5-O-(1-Carboxyvinyl)-3-phosphoshikimate <=> Chorismate + Orthophosphate (R01714, EC 4.2.3.5). Catalysed by chorismate synthase: aroC (AOC20_04840).

Reaction sequence 5
Step 1: Chorismate => Anthranilate. Chorismate + Ammonia <=> Anthranilate + Pyruvate + H2O (R00985, EC 4.1.3.27). Catalysed by anthranilate synthase component I: AOC20_00815; anthranilate synthase component II: AOC20_00810. Alternatively: Chorismate + L-Glutamine <=> Anthranilate + Pyruvate + L-Glutamate (R00986, EC 4.1.3.27). Catalysed by anthranilate synthase component I: AOC20_00815; anthranilate synthase component II: AOC20_00810.
Step 2: Anthranilate => N-(5-Phospho-D-ribosyl)anthranilate. N-(5-Phospho-D-ribosyl)anthranilate + Diphosphate <=> Anthranilate + 5-Phospho-alpha-D-ribose 1-diphosphate (R01073, EC 2.4.2.18). Catalysed by anthranilate phosphoribosyltransferase: trpD (AOC20_00805).
Step 3: N-(5-Phospho-D-ribosyl)anthranilate <=> 1-(2-Carboxyphenylamino)-1-deoxy-D-ribulose 5-phosphate (R03509, EC 5.3.1.24). Catalysed by phosphoribosylanthranilate isomerase: AOC20_03765.
Step 4: 1-(2-Carboxyphenylamino)-1-deoxy-D-ribulose 5-phosphate => Indoleglycerol phosphate. 1-(2-Carboxyphenylamino)-1-deoxy-D-ribulose 5-phosphate <=> Indoleglycerol phosphate + CO2 + H2O (R03508, EC 4.1.1.48). Catalysed by indole-3-glycerol phosphate synthase: trpC (AOC20_00800).
Step 5: Indoleglycerol phosphate => L-Tryptophan. L-Serine + Indoleglycerol phosphate <=> L-Tryptophan + D-Glyceraldehyde 3-phosphate + H2O (R02722, EC 4.2.1.20). Catalysed by tryptophan synthase alpha chain: AOC20_03775; tryptophan synthase beta chain: trpB (AOC20_03770).

Reaction sequence 6
Step 1: Glycerone phosphate <=> D-Glyceraldehyde 3-phosphate. D-Glyceraldehyde 3-phosphate <=> Glycerone phosphate (R01015, EC 5.3.1.1). Catalysed by triosephosphate isomerase (TIM): AOC20_05140.
Step 2: D-Glyceraldehyde 3-phosphate <=> 3-Phospho-D-glyceroyl phosphate. D-Glyceraldehyde 3-phosphate + Orthophosphate + NAD+ <=> 3-Phospho-D-glyceroyl phosphate + NADH + H+ (R01061, EC 1.2.1.12). Catalysed by glyceraldehyde 3-phosphate dehydrogenase (phosphorylating): gap (AOC20_01215).
Step 3: 3-Phospho-D-glyceroyl phosphate <=> 3-Phospho-D-glycerate. ATP + 3-Phospho-D-glycerate <=> ADP + 3-Phospho-D-glyceroyl phosphate (R01512, EC 2.7.2.3). Catalysed by phosphoglycerate kinase: AOC20_08415.
Step 4: 3-Phospho-D-glycerate <=> 2-Phospho-D-glycerate. 2-Phospho-D-glycerate <=> 3-Phospho-D-glycerate (R01518, EC 5.4.2.11). Catalysed by 2,3-bisphosphoglycerate-dependent phosphoglycerate mutase: gpmA (AOC20_09035); 2,3-bisphosphoglycerate-dependent phosphoglycerate mutase: AOC20_09505.
Step 5: 2-Phospho-D-glycerate <=> Phosphoenolpyruvate. 2-Phospho-D-glycerate <=> Phosphoenolpyruvate + H2O (R00658, EC 4.2.1.11). Catalysed by enolase 1/2/3: eno (AOC20_04695).
Step 6: Phosphoenolpyruvate => Pyruvate. ATP + Pyruvate <=> ADP + Phosphoenolpyruvate (R00200, EC 2.7.1.40). Catalysed by pyruvate kinase: pyk (AOC20_08410).

Reaction sequence 7
Step 1: L-Aspartate => 4-Phospho-L-aspartate. Reaction R00480 (AOC20_04205), as in step 1 of reaction sequence 2.
Step 2: 4-Phospho-L-aspartate => L-Aspartate 4-semialdehyde. Reaction R02291 (asd), as in step 2 of reaction sequence 2.
Step 3: L-Aspartate 4-semialdehyde => L-Homoserine. L-Homoserine + NAD+ <=> L-Aspartate 4-semialdehyde + NADH + H+ (R01773, EC 1.1.1.3). Catalysed by homoserine dehydrogenase: AOC20_02340. Alternatively: L-Homoserine + NADP+ <=> L-Aspartate 4-semialdehyde + NADPH + H+ (R01775, EC 1.1.1.3). Catalysed by homoserine dehydrogenase: AOC20_02340.
Step 4: L-Homoserine => O-Phospho-L-homoserine. ATP + L-Homoserine <=> ADP + O-Phospho-L-homoserine (R01771, EC 2.7.1.39). Catalysed by homoserine kinase type II: AOC20_07920.
Step 5: O-Phospho-L-homoserine => L-Threonine. O-Phospho-L-homoserine + H2O <=> L-Threonine + Orthophosphate (R01466, EC 4.2.3.1). Catalysed by threonine synthase: AOC20_02345.

Reaction sequence 8
Step 1: L-Glutamate => N-Acetyl-L-glutamate. Acetyl-CoA + L-Glutamate <=> CoA + N-Acetyl-L-glutamate (R00259, EC 2.3.1.1). Catalysed by glutamate N-acetyltransferase / amino-acid N-acetyltransferase: argJ (AOC20_00965); amino-acid N-acetyltransferase: argA (AOC20_03485).
Step 2: N-Acetyl-L-glutamate => N-Acetyl-L-glutamate 5-phosphate. ATP + N-Acetyl-L-glutamate <=> ADP + N-Acetyl-L-glutamate 5-phosphate (R02649, EC 2.7.2.8). Catalysed by acetylglutamate kinase: argB (AOC20_09360).
Step 3: N-Acetyl-L-glutamate 5-phosphate => N-Acetyl-L-glutamate 5-semialdehyde. N-Acetyl-L-glutamate 5-semialdehyde + Orthophosphate + NADP+ <=> N-Acetyl-L-glutamate 5-phosphate + NADPH + H+ (R03443, EC 1.2.1.38). Catalysed by N-acetyl-gamma-glutamyl-phosphate reductase: AOC20_08705.
Step 4: N-Acetyl-L-glutamate 5-semialdehyde => N-Acetylornithine. N-Acetylornithine + 2-Oxoglutarate <=> N-Acetyl-L-glutamate 5-semialdehyde + L-Glutamate (R02283, EC 2.6.1.11). Catalysed by acetylornithine/N-succinyldiaminopimelate aminotransferase: AOC20_07980.
Step 5: N-Acetylornithine => L-Ornithine. N-Acetylornithine + L-Glutamate <=> L-Ornithine + N-Acetyl-L-glutamate (R02282, EC 2.3.1.35). Catalysed by glutamate N-acetyltransferase / amino-acid N-acetyltransferase: argJ.

Reaction sequence 9
Step 1: D-Fructose 6-phosphate + D-Glyceraldehyde 3-phosphate <=> D-Erythrose 4-phosphate + D-Xylulose 5-phosphate (R01067, EC 2.2.1.1). Catalysed by transketolase: tkt (AOC20_01210).
Step 2: D-Erythrose 4-phosphate + D-Fructose 6-phosphate <=> Sedoheptulose 7-phosphate + D-Glyceraldehyde 3-phosphate. Sedoheptulose 7-phosphate + D-Glyceraldehyde 3-phosphate <=> D-Erythrose 4-phosphate + D-Fructose 6-phosphate (R08575, EC 2.2.1.2). Catalysed by transaldolase: tal (AOC20_03465).
Step 3: Sedoheptulose 7-phosphate + D-Glyceraldehyde 3-phosphate <=> D-Ribose 5-phosphate + D-Xylulose 5-phosphate (R01641, EC 2.2.1.1). Catalysed by transketolase: tkt.
Step 4: D-Xylulose 5-phosphate <=> D-Ribulose 5-phosphate. D-Ribulose 5-phosphate <=> D-Xylulose 5-phosphate (R01529, EC 5.1.3.1). Catalysed by ribulose-phosphate 3-epimerase: rpe (AOC20_00820).
Step 5: D-Ribulose 5-phosphate <=> D-Ribose 5-phosphate. D-Ribose 5-phosphate <=> D-Ribulose 5-phosphate (R01056, EC 5.3.1.6). Catalysed by ribose 5-phosphate isomerase A: rpiA (AOC20_03470).

Reaction sequence 10
Step 1: Chorismate <=> Prephenate (R01715, EC 5.4.99.5). Catalysed by chorismate mutase / prephenate dehydratase: pheA (AOC20_07305).
Step 2: Prephenate => Phenylpyruvate. Prephenate <=> Phenylpyruvate + H2O + CO2 (R01373, EC 4.2.1.51). Catalysed by chorismate mutase / prephenate dehydratase: pheA.
Step 3: Phenylpyruvate => L-Phenylalanine. L-Phenylalanine + 2-Oxoglutarate <=> Phenylpyruvate + L-Glutamate (R00694, EC 2.6.1.57, 2.6.1.9). Catalysed by histidinol-phosphate aminotransferase: AOC20_00580, AOC20_07300; aromatic-amino-acid transaminase: AOC20_02425.

Reaction sequence 11
Step 1: Chorismate => Prephenate. Reaction R01715 (pheA), as in step 1 of reaction sequence 10.
Step 2: Prephenate => 3-(4-Hydroxyphenyl)pyruvate. Prephenate + NAD+ <=> 3-(4-Hydroxyphenyl)pyruvate + CO2 + NADH + H+ (R01728, EC 1.3.1.12). Catalysed by prephenate dehydrogenase: AOC20_07295.
Step 3: 3-(4-Hydroxyphenyl)pyruvate => L-Tyrosine. L-Tyrosine + 2-Oxoglutarate <=> 3-(4-Hydroxyphenyl)pyruvate + L-Glutamate (R00734, EC 2.6.1.57, 2.6.1.9). Catalysed by histidinol-phosphate aminotransferase: AOC20_00580, AOC20_07300; aromatic-amino-acid transaminase: AOC20_02425.

Reaction sequence 12
Step 1: Oxaloacetate + Acetyl-CoA => Citrate. Citrate + CoA <=> Acetyl-CoA + H2O + Oxaloacetate (R00351, EC 2.3.3.1). Catalysed by citrate synthase: gltA (AOC20_03725).
Step 2: Citrate => Isocitrate. Citrate <=> cis-Aconitate + H2O (R01325, EC 4.2.1.3). Catalysed by aconitate hydratase 2 / 2-methylisocitrate dehydratase: AOC20_04675. Then: Isocitrate <=> cis-Aconitate + H2O (R01900, EC 4.2.1.3). Catalysed by aconitate hydratase 2 / 2-methylisocitrate dehydratase: AOC20_04675. Alternatively: Citrate <=> Isocitrate (R01324, EC 4.2.1.3). Catalysed by aconitate hydratase 2 / 2-methylisocitrate dehydratase: AOC20_04675.
Step 3: Isocitrate => 2-Oxoglutarate. Isocitrate + NADP+ <=> Oxalosuccinate + NADPH + H+ (R01899, EC 1.1.1.42). Catalysed by isocitrate dehydrogenase: AOC20_01970. Then: Oxalosuccinate <=> 2-Oxoglutarate + CO2 (R00268, EC 1.1.1.42). Catalysed by isocitrate dehydrogenase: AOC20_01970. Alternatively: Isocitrate + NADP+ <=> 2-Oxoglutarate + CO2 + NADPH + H+ (R00267, EC 1.1.1.42). Catalysed by isocitrate dehydrogenase: AOC20_01970.

Reaction sequence 13
Step 1: L-Glutamate => L-Glutamyl 5-phosphate. ATP + L-Glutamate <=> ADP + L-Glutamyl 5-phosphate (R00239, EC 2.7.2.11). Catalysed by glutamate 5-kinase: proB (AOC20_01060).
Step 2: L-Glutamyl 5-phosphate => L-Glutamate 5-semialdehyde. L-Glutamate 5-semialdehyde + Orthophosphate + NADP+ <=> L-Glutamyl 5-phosphate + NADPH + H+ (R03313, EC 1.2.1.41). Catalysed by glutamate-5-semialdehyde dehydrogenase: AOC20_01250.
Step 3: L-Glutamate 5-semialdehyde => (S)-1-Pyrroline-5-carboxylate. L-Glutamate 5-semialdehyde <=> (S)-1-Pyrroline-5-carboxylate + H2O (R03314). Non-enzymatic.
Step 4: (S)-1-Pyrroline-5-carboxylate => L-Proline. L-Proline + NADP+ <=> (S)-1-Pyrroline-5-carboxylate + NADPH + H+ (R01251, EC 1.5.1.2). Catalysed by pyrroline-5-carboxylate reductase: AOC20_08265.

Reaction sequence 14
Step 1: Carbamoyl phosphate + L-Ornithine => L-Citrulline. Carbamoyl phosphate + L-Ornithine <=> Orthophosphate + L-Citrulline (R01398, EC 2.1.3.3). Catalysed by ornithine carbamoyltransferase: argF (AOC20_08110).
Step 2: L-Citrulline + L-Aspartate => N-(L-Arginino)succinate. ATP + L-Citrulline + L-Aspartate <=> AMP + Diphosphate + N-(L-Arginino)succinate (R01954, EC 6.3.4.5). Catalysed by argininosuccinate synthase: AOC20_08105.
Step 3: N-(L-Arginino)succinate => L-Arginine + Fumarate. N-(L-Arginino)succinate <=> Fumarate + L-Arginine (R01086, EC 4.3.2.1). Catalysed by argininosuccinate lyase: argH (AOC20_06575).

Reaction sequence 15 (genes listed for only part of it)
Step 1: L-Aspartate => 4-Phospho-L-aspartate. Reaction R00480 (AOC20_04205), as in step 1 of reaction sequence 2.
Step 2: 4-Phospho-L-aspartate => L-Aspartate 4-semialdehyde. Reaction R02291 (asd), as in step 2 of reaction sequence 2.
Step 3: L-Aspartate 4-semialdehyde => L-Homoserine. Reaction R01773 (AOC20_02340), as in step 3 of reaction sequence 7. Alternatively: Reaction R01775 (AOC20_02340), as in step 3 of reaction sequence 7.
Step 4: L-Homoserine => O-Succinyl-L-homoserine. Succinyl-CoA + L-Homoserine <=> CoA + O-Succinyl-L-homoserine (R01777, EC 2.3.1.46). Catalysed by homoserine O-acetyltransferase/O-succinyltransferase: AOC20_09350.
Step 5: O-Succinyl-L-homoserine => L-Cystathionine. Reaction R03260. No gene is listed for this step.
Step 6: From the product of step 3: L-Homoserine => O-Phospho-L-homoserine. Reaction R01771 (AOC20_07920), as in step 4 of reaction sequence 7.
Step 7: O-Phospho-L-homoserine => L-Cystathionine. Reaction R13363. No gene is listed for this step.
Step 8: L-Cystathionine => L-Homocysteine. Reaction R01286. No gene is listed for this step.
Step 9: L-Homocysteine => L-Methionine. 5-Methyltetrahydrofolate + L-Homocysteine <=> Tetrahydrofolate + L-Methionine (R00946, EC 2.1.1.13). Catalysed by 5-methyltetrahydrofolate--homocysteine methyltransferase: metH (AOC20_09190), AOC20_09195.

Reaction sequence 16 (genes listed for only part of it)
Step 1: Pyruvate => (R)-2-Methylmalate. Reaction R07399. No gene is listed for this step.
Step 2: (R)-2-Methylmalate => 2-Methylmaleate. (R)-2-Methylmalate <=> 2-Methylmaleate + H2O (R03896, EC 4.2.1.35). Catalysed by 3-isopropylmalate/(R)-2-methylmalate dehydratase large subunit: leuC (AOC20_03730); 3-isopropylmalate/(R)-2-methylmalate dehydratase small subunit: leuD (AOC20_03740).
Step 3: 2-Methylmaleate => D-erythro-3-Methylmalate. 2-Methylmaleate + H2O <=> D-erythro-3-Methylmalate (R03898, EC 4.2.1.35). Catalysed by 3-isopropylmalate/(R)-2-methylmalate dehydratase large subunit: leuC; 3-isopropylmalate/(R)-2-methylmalate dehydratase small subunit: leuD.
Step 4: D-erythro-3-Methylmalate => 2-Oxobutanoate. 2-Oxobutanoate + CO2 + NADH + H+ <=> D-erythro-3-Methylmalate + NAD+ (R00994, EC 1.1.1.85). Catalysed by 3-isopropylmalate dehydrogenase: leuB (AOC20_03745).

Reaction sequence 17 (genes listed for only part of it)
Step 1: 3-Phospho-D-glycerate <=> 3-Phosphonooxypyruvate. Reaction R01513. No gene is listed for this step.
Step 2: 3-Phosphonooxypyruvate <=> O-Phospho-L-serine. O-Phospho-L-serine + 2-Oxoglutarate <=> 3-Phosphonooxypyruvate + L-Glutamate (R04173, EC 2.6.1.52). Catalysed by phosphoserine aminotransferase: serC (AOC20_07310).
Step 3: O-Phospho-L-serine => L-Serine. O-Phospho-L-serine + H2O <=> L-Serine + Orthophosphate (R00582, EC 3.1.3.3). Catalysed by phosphoserine phosphatase: serB (AOC20_04600).

Further reactions
* L-Threonine => 2-Oxobutanoate. L-Threonine <=> 2-Oxobutanoate + Ammonia (R00996, EC 4.3.1.19). Catalysed by threonine dehydratase: ilvA (AOC20_08790).
* L-Methionine => S-Adenosyl-L-methionine. Orthophosphate + Diphosphate + S-Adenosyl-L-methionine <=> ATP + L-Methionine + H2O (R00177, EC 2.5.1.6). Catalysed by S-adenosylmethionine synthetase: AOC20_09310.
* S-Adenosyl-L-homocysteine => S-Ribosyl-L-homocysteine. S-Adenosyl-L-homocysteine + H2O <=> S-Ribosyl-L-homocysteine + Adenine (R00194, EC 3.2.2.9). Catalysed by adenosylhomocysteine nucleosidase: AOC20_04370.
* D-Fructose 1,6-bisphosphate <=> D-Glyceraldehyde 3-phosphate. D-Fructose 1,6-bisphosphate <=> Glycerone phosphate + D-Glyceraldehyde 3-phosphate (R01068, EC 4.1.2.13). Catalysed by fructose-bisphosphate aldolase, class II: AOC20_08405.
* Prephenate => L-Arogenate. Oxaloacetate + L-Arogenate <=> L-Aspartate + Prephenate (R01731, EC 2.6.1.57). Catalysed by aromatic-amino-acid transaminase: AOC20_02425.
* L-Arogenate => L-Phenylalanine. L-Arogenate <=> L-Phenylalanine + H2O + CO2 (R00691, EC 4.2.1.51). Catalysed by chorismate mutase / prephenate dehydratase: pheA.
* L-Serine => O-Acetyl-L-serine. L-Serine + Acetyl-CoA <=> O-Acetyl-L-serine + CoA (R00586, EC 2.3.1.30). Catalysed by serine O-acetyltransferase: cysE (AOC20_04155).
* D-Ribose 5-phosphate => 5-Phospho-alpha-D-ribose 1-diphosphate. ATP + D-Ribose 5-phosphate <=> AMP + 5-Phospho-alpha-D-ribose 1-diphosphate (R01049, EC 2.7.6.1). Catalysed by ribose-phosphate pyrophosphokinase: AOC20_08895.
* 3-Methyl-2-oxobutanoic acid => alpha-Isopropylmalate. alpha-Isopropylmalate + CoA <=> Acetyl-CoA + 3-Methyl-2-oxobutanoic acid + H2O (R01213, EC 2.3.3.13). Catalysed by 2-isopropylmalate synthase: AOC20_05165.
* alpha-Isopropylmalate => (2R,3S)-3-Isopropylmalate. (2R,3S)-3-Isopropylmalate <=> alpha-Isopropylmalate (R10170, EC 4.2.1.33). Catalysed by 3-isopropylmalate/(R)-2-methylmalate dehydratase large subunit: leuC; 3-isopropylmalate/(R)-2-methylmalate dehydratase small subunit: leuD.
* (2R,3S)-3-Isopropylmalate => 4-Methyl-2-oxopentanoate. (2R,3S)-3-Isopropylmalate + NAD+ <=> 4-Methyl-2-oxopentanoate + CO2 + NADH + H+ (R10052, EC 1.1.1.85). Catalysed by 3-isopropylmalate dehydrogenase: leuB.
* L-Aspartate => L-Asparagine. ATP + L-Aspartate + L-Glutamine + H2O <=> AMP + Diphosphate + L-Asparagine + L-Glutamate (R00578, EC 6.3.5.4). Catalysed by asparagine synthase (glutamine-hydrolysing): asnB (AOC20_01745).
* L-Glutamine => L-Glutamate. 2 L-Glutamate + NADP+ <=> L-Glutamine + 2-Oxoglutarate + NADPH + H+ (R00114, EC 1.4.1.13). Catalysed by glutamate synthase (NADPH) large chain: AOC20_00510; glutamate synthase (NADPH) small chain: AOC20_00515.
* Glycine <=> L-Serine. 5,10-Methylenetetrahydrofolate + Glycine + H2O <=> Tetrahydrofolate + L-Serine (R00945, EC 2.1.2.1). Catalysed by glycine hydroxymethyltransferase: AOC20_01475.
* L-Serine => Pyruvate. L-Serine <=> Pyruvate + Ammonia (R00220, EC 4.3.1.19). Catalysed by threonine dehydratase: ilvA.
* 2-Oxoglutarate <=> L-Glutamate. L-Alanine + 2-Oxoglutarate <=> Pyruvate + L-Glutamate (R00258, EC 2.6.1.2). Catalysed by alanine-synthesizing transaminase: AOC20_02335.
* (S)-1-Pyrroline-5-carboxylate => L-Proline. L-Proline + NAD+ <=> (S)-1-Pyrroline-5-carboxylate + NADH + H+ (R01248, EC 1.5.1.2). Catalysed by pyrroline-5-carboxylate reductase: AOC20_08265.
* O-Acetyl-L-serine => S-Sulfo-L-cysteine. O-Acetyl-L-serine + Thiosulfate <=> S-Sulfo-L-cysteine + Acetate (R03132, EC 2.5.1.144). Catalysed by S-sulfo-L-cysteine synthase (O-acetyl-L-serine-dependent): cysM (AOC20_07245).
* L-Histidinol => L-Histidine. L-Histidinol + 2 NAD+ + H2O <=> L-Histidine + 2 NADH + 2 H+ (R01158, EC 1.1.1.23). Catalysed by histidinol dehydrogenase: hisD.
* L-Leucine <=> 4-Methyl-2-oxopentanoate. L-Leucine + 2-Oxoglutarate <=> 4-Methyl-2-oxopentanoate + L-Glutamate (R01090, EC 2.6.1.42). Catalysed by branched-chain amino acid aminotransferase: AOC20_08420.

Name of this pathway: Biosynthesis of amino acids - Polynucleobacter ibericus
KEGG pathway piu01230
Class: Pathway map

This map presents a modular architecture of the biosynthesis pathways of twenty amino acids, which may be viewed as consisting of the core part and its extensions. The core part is the KEGG module for conversion of three-carbon compounds from glyceraldehyde-3P to pyruvate, together with the pathways around serine and glycine. This KEGG module is the most conserved one in the KEGG MODULE database and is found in almost all the completely sequenced genomes. The extensions are the pathways containing the reaction modules RM001, RM033, RM032, and RM002 for biosynthesis of branched-chain amino acids (left) and basic amino acids (bottom), and the pathways for biosynthesis of histidine and aromatic amino acids (top right). It is interesting to note that the so-called essential amino acids that cannot be synthesized in human and other organisms generally appear in these extensions. Furthermore, the bottom extension of basic amino acids appears to be most divergent containing multiple pathways for lysine biosynthesis and multiple gene sets for arginine biosynthesis.

Modules complete in this genome
* Valine/isoleucine biosynthesis, pyruvate => valine / 2-oxobutanoate => isoleucine (M00019)
* Shikimate pathway, phosphoenolpyruvate + erythrose-4P => chorismate (M00022)
* Tryptophan biosynthesis, chorismate => tryptophan (M00023)
* Phenylalanine biosynthesis, chorismate => phenylpyruvate => phenylalanine (M00024)
* Tyrosine biosynthesis, chorismate => HPP => tyrosine (M00025)
* Histidine biosynthesis, PRPP => histidine (M00026)
* Ornithine biosynthesis, glutamate => ornithine (M00028)
* Citrate cycle, first carbon oxidation, oxaloacetate => 2-oxoglutarate (M00010)
* Glycolysis, core module involving three-carbon compounds (M00002)
* PRPP biosynthesis, ribose-5P => PRPP (M00005)
* Pentose phosphate pathway, non-oxidative phase, fructose-6P => ribose-5P (M00007)
* Proline biosynthesis, glutamate => proline (M00015)
* Lysine biosynthesis, succinyl-DAP pathway, aspartate => lysine (M00016)
* Threonine biosynthesis, aspartate => homoserine => threonine (M00018)
* Isoleucine biosynthesis, threonine => 2-oxobutanoate => isoleucine (M00570)
* Leucine biosynthesis, 2-oxoisovalerate => 2-oxoisocaproate (M00432)
* Arginine biosynthesis, ornithine => arginine (M00844)
